Pathway: Biosynthesis of nucleotide sugars - Gordonia abscondita MP11Mi
KEGG pathway gabs01250
Organism: Gordonia abscondita MP11Mi
The steps and any description are KEGG's general ones. This genome's genes are matched to them by orthology.
Only part of this genome's gene assignments is listed here.
Class: Pathway map

UDP-MurNAc biosynthesis, Fru-6P => UDP-MurNAc (module M00995, partly present):
1) D-Fructose 6-phosphate => D-Glucosamine 6-phosphate. L-Glutamine + D-Fructose 6-phosphate <=> L-Glutamate + D-Glucosamine 6-phosphate (R00768, EC 2.6.1.16). Catalysed by glutamine---fructose-6-phosphate transaminase (isomerizing): glmS_1 (MP11Mi_03800).
2) D-Glucosamine 6-phosphate => alpha-D-Glucosamine 1-phosphate. Reaction R02060.
3) alpha-D-Glucosamine 1-phosphate => N-Acetyl-alpha-D-glucosamine 1-phosphate. Acetyl-CoA + alpha-D-Glucosamine 1-phosphate <=> CoA + N-Acetyl-alpha-D-glucosamine 1-phosphate (R05332, EC 2.3.1.157). Catalysed by bifunctional UDP-N-acetylglucosamine pyrophosphorylase / glucosamine-1-phosphate N-acetyltransferase: glmU (MP11Mi_05500).
4) N-Acetyl-alpha-D-glucosamine 1-phosphate => UDP-N-acetyl-alpha-D-glucosamine. UTP + N-Acetyl-alpha-D-glucosamine 1-phosphate <=> Diphosphate + UDP-N-acetyl-alpha-D-glucosamine (R00416, EC 2.7.7.23). Catalysed by bifunctional UDP-N-acetylglucosamine pyrophosphorylase / glucosamine-1-phosphate N-acetyltransferase: glmU.
5) UDP-N-acetyl-alpha-D-glucosamine => UDP-N-acetyl-3-(1-carboxyvinyl)-D-glucosamine. Phosphoenolpyruvate + UDP-N-acetyl-alpha-D-glucosamine <=> UDP-N-acetyl-3-(1-carboxyvinyl)-D-glucosamine + Orthophosphate (R00660, EC 2.5.1.7). Catalysed by UDP-N-acetylglucosamine 1-carboxyvinyltransferase: murA (MP11Mi_01580).
6) UDP-N-acetyl-3-(1-carboxyvinyl)-D-glucosamine => UDP-N-acetylmuramate. Reaction R03191 or R03192.

Further reactions:
- dTDP-glucose => dTDP-4-oxo-6-deoxy-D-glucose. dTDP-glucose <=> dTDP-4-oxo-6-deoxy-D-glucose + H2O (R06513, EC 4.2.1.46). Catalysed by dTDP-glucose 4,6-dehydratase: rmlB (MP11Mi_17460).
- alpha-D-Glucose 6-phosphate => D-Glucose 1-phosphate. D-Glucose 1-phosphate <=> alpha-D-Glucose 6-phosphate (R00959, EC 5.4.2.2). Catalysed by phosphoglucomutase: pgm (MP11Mi_23180).
